One subsystem of AGORA2 Enterococcus faecalis ATCC 29200, a genome-scale metabolic model of Enterococcus faecalis ATCC 29200, version 2.01: 75 reactions and 56 genes.

1. 2,3-Cyclic UMP 3-nucleotidohydrolase, EC 3.1.4.16
   2,3-cyclic UMP(1-) + H2O => 3-UMP(2-) + H+  (cytosol)
   Genes: UMK_RS16490 or WP_002380858.1 or UMK_RS04705
   MetaNetX MNXR34

2. 2,3-Cyclic CMP 3-nucleotidohydrolase, EC 3.1.4.16
   2,3-Cyclic CMP + H2O => 3-cmp + H+  (cytosol)
   Genes: WP_002380858.1 or UMK_RS04705 or UMK_RS16490
   MetaNetX MNXR35

3. 2,3-Cyclic AMP 3-nucleotidohydrolase, EC 3.1.4.16
   2,3-Cyclic AMP + H2O => 3-AMP(2-) + H+  (cytosol)
   Genes: UMK_RS16490 or UMK_RS04705 or WP_002380858.1
   MetaNetX MNXR36

4. 2,3-Cyclic GMP 3-nucleotidohydrolase, EC 3.1.4.16
   2,3-Cyclic GMP + H2O => 3-GMP + H+  (cytosol)
   Genes: UMK_RS04705 or WP_002380858.1 or UMK_RS16490
   MetaNetX MNXR37

5. Adenylate Kinase, EC 2.7.4.3
   AMP + ATP <=> 2 ADP  (cytosol)
   Genes: 525271.4.2354_17.peg
   Rhea 12976; KEGG R00127; MetaNetX MNXR95450

6. Adentylate Kinase (GTP), EC 2.7.4.10, 2.7.4.4
   AMP + GTP <=> ADP + GDP  (cytosol)
   Genes: 525271.4.2354_17.peg
   MetaNetX MNXR95452

7. Adenylate Cyclase, EC 4.6.1.1
   ATP => 3,5-cyclic AMP(1-) + Diphosphate  (cytosol)
   Genes: UMK_RS15340 or UMK_RS15340
   Rhea 15392; KEGG R00089; MetaNetX MNXR95444

8. ADPribose Diphosphatase, EC 3.6.1.13
   ADPribose + H2O => AMP + 2 H+ + alpha-D-Ribose 5-phosphate  (cytosol)
   Genes: WP_002356449.1 or UMK_RS15460
   MetaNetX MNXR95480

9. 3, 5-Bisphosphate Nucleotidase, EC 3.1.3.7, 3.1.3.97
   H2O + adenosine 3,5-bismonophosphate(4-) => AMP + phosphate  (cytosol)
   Rhea 10043; KEGG R00188; MetaNetX MNXR96321

10. ATPcytidine 5-Phosphotransferase, EC 2.7.1.213, 2.7.1.48
   ATP + Cytidine => ADP + CMP + H+  (cytosol)
   Genes: UMK_RS08000 or WP_002355702.1
   Rhea 24677; KEGG R00513; MetaNetX MNXR97041

11. cytidine kinase (GTP), EC 2.7.1.213, 2.7.1.48
   Cytidine + GTP => CMP + GDP + H+  (cytosol)
   Genes: UMK_RS08000 or WP_002355702.1
   Rhea 28165; KEGG R00517; MetaNetX MNXR97042

12. Cytidylate Kinase (CMP), EC 2.7.4.14, 2.7.4.25
   ATP + CMP <=> ADP + CDP  (cytosol)
   Genes: UMK_RS11330 or WP_002357612.1
   Rhea 11603; KEGG R00512; MetaNetX MNXR97047

13. adenylate kinase (CTP)
   AMP + CTP <=> ADP + CDP  (cytosol)
   Genes: 525271.4.2354_17.peg

14. Nucleoside-Diphosphate Kinase (ATP:CDP), EC 2.7.4.6
   ATP + CDP <=> ADP + CTP  (cytosol)
   Genes: UMK_RS09035 or WP_002381321.1
   Rhea 25240; KEGG R00570; MetaNetX MNXR101936

15. ribonucleoside-triphosphate reductase (CTP), EC 1.17.4.2
   CTP + Reduced thioredoxin => dCTP + H2O + Oxidized thioredoxin  (cytosol)
   Genes: UMK_RS15725
   KEGG R02022; MetaNetX MNXR104076

16. adenylate kinase (dCTP)
   AMP + dCTP <=> ADP + dCDP  (cytosol)
   Genes: 525271.4.2354_17.peg

17. Cytidylate Kinase (dCMP), EC 2.7.4.13, 2.7.4.14, 2.7.4.25
   ATP + dCMP <=> ADP + dCDP  (cytosol)
   Genes: WP_002357612.1 or UMK_RS11330
   Rhea 25097; KEGG R01665; MetaNetX MNXR97053

18. Nucleoside-Diphosphate Kinase (ATP:dCDP), EC 2.7.4.6
   ATP + dCDP <=> ADP + dCTP  (cytosol)
   Genes: UMK_RS09035 or WP_002381321.1
   Rhea 27681; KEGG R02326; MetaNetX MNXR101939

19. Ribonucleoside-Diphosphate Reductase (CDP), EC 1.17.4.1
   CDP + Reduced thioredoxin => dCDP + H2O + Oxidized thioredoxin  (cytosol)
   Genes: UMK_RS06285 and UMK_RS06290 and (UMK_RS11025 or UMK_RS06295)
   KEGG R02024; MetaNetX MNXR104064

20. Deoxyuridine Kinase (ATP:Deoxyuridine), EC 2.7.1.145, 2.7.1.21
   ATP + Deoxyuridine => ADP + dUMP + H+  (cytosol)
   Genes: (WP_002356618.1 or UMK_RS14805) or WP_002386031.1
   Rhea 28209; KEGG R02099; MetaNetX MNXR97817

21. Thymidylate Synthase, EC 2.1.1.45
   dUMP + 5,10-Methylenetetrahydrofolate => 7,8-Dihydrofolate + dTMP  (cytosol)
   Genes: 525271.4.446_20.peg
   KEGG R02101; MetaNetX MNXR104889

22. DTMP Kinase, EC 2.7.4.12, 2.7.4.13, 2.7.4.9
   ATP + dTMP => ADP + dTDP  (cytosol)
   Genes: WP_002356366.1 or UMK_RS15775
   Rhea 13520; KEGG R02094; MetaNetX MNXR97804

23. adenylate kinase (dTTP)
   AMP + dTTP <=> ADP + dTDP  (cytosol)
   Genes: 525271.4.2354_17.peg

24. Nucleoside-Diphosphate Kinase (ATP:dTDP), EC 2.7.4.6
   ATP + dTDP <=> ADP + dTTP  (cytosol)
   Genes: UMK_RS09035 or WP_002381321.1
   Rhea 27685; KEGG R02093; MetaNetX MNXR101937

25. ATP:dUMP Phosphotransferase, EC 3.2.1.18
   ATP + dUMP <=> ADP + dUDP  (cytosol)
   Genes: UMK_RS14995 or WP_002384153.1 or UMK_RS17475 or WP_002354915.1
   MetaNetX MNXR70065

26. adenylate kinase (dUTP)
   AMP + dUTP <=> ADP + dUDP  (cytosol)
   Genes: 525271.4.2354_17.peg

27. Nucleoside-Diphosphate Kinase (ATP:dUDP), EC 2.7.4.6
   ATP + dUDP <=> ADP + dUTP  (cytosol)
   Genes: UMK_RS09035 or WP_002381321.1
   Rhea 28585; KEGG R02331; MetaNetX MNXR101938

28. Deoxyuridine Phosphorylase, EC 2.4.2.1, 2.4.2.2, 2.4.2.3, 2.4.2.4
   Deoxyuridine + phosphate <=> 2-Deoxy-D-ribose 1-phosphate + uracil  (cytosol)
   Genes: (UMK_RS05080 or UMK_RS05085) or (UMK_RS05035 or WP_002356165.1) or (WP_002356181.1 or WP_002356180.1)
   Rhea 22827; KEGG R02484; MetaNetX MNXR97818

29. Inosine hydrolase, EC 3.2.2.8
   H2O + Inosine => Hypoxanthine + D-ribose  (cytosol)
   Genes: UMK_RS12760 or WP_002356582.1
   MetaNetX MNXR69281

30. hypoxanthine dehydrogenase, EC 1.17.1.4
   H2O + Hypoxanthine + NAD+ => H+ + NADH + Xanthine  (cytosol)
   Genes: UMK_RS14875 or UMK_RS14875
   Rhea 24673; KEGG R01768; MetaNetX MNXR100747

31. Purine-Nucleoside Phosphorylase (Xanthosine), EC 2.4.2.-, 2.4.2.1
   phosphate + xanthosine <=> alpha-D-Ribose 1-phosphate + Xanthine  (cytosol)
   Genes: (UMK_RS05080 or UMK_RS05085) or (WP_002356180.1 or WP_002356181.1)
   Rhea 27641; KEGG R02297; MetaNetX MNXR103349

32. Purine-Nucleoside Phosphorylase (Adenosine), EC 2.4.2.1
   Adenosine + phosphate <=> Adenine + alpha-D-Ribose 1-phosphate  (cytosol)
   Genes: (UMK_RS05085 or UMK_RS05080) or (WP_002356181.1 or WP_002356180.1)
   Rhea 27645; KEGG R01561; MetaNetX MNXR103343

33. adenine deaminase, EC 3.5.4.2
   Adenine + H2O + H+ => Hypoxanthine + Ammonium  (cytosol)
   Genes: UMK_RS10010 or WP_002385981.1
   Rhea 23691; KEGG R01244; MetaNetX MNXR95443

34. Nucleoside-Diphosphate Kinase (ATP:GDP), EC 2.7.4.6
   ATP + GDP <=> ADP + GTP  (cytosol)
   Genes: UMK_RS09035 or WP_002381321.1
   Rhea 27689; KEGG R00330; MetaNetX MNXR96119

35. Nucleoside-Diphosphate Kinase (ATP:DIDP), EC 2.7.4.6
   ATP + dIDP <=> ADP + dITP(4-)  (cytosol)
   Genes: WP_002381321.1
   Rhea 30942; KEGG R03530; MetaNetX MNXR101934

36. Nucleoside-Diphosphate Kinase (ATP:UDP), EC 2.7.4.6
   ATP + UDP <=> ADP + UTP  (cytosol)
   Genes: 525271.4.1771_16.peg
   Rhea 25101; KEGG R00156; MetaNetX MNXR101935

37. CTP Synthase (NH3), EC 6.3.4.2
   ATP + Ammonium + UTP => ADP + CTP + 2 H+ + phosphate  (cytosol)
   Genes: UMK_RS09665
   Rhea 16600; KEGG R00571; MetaNetX MNXR96944

38. UTPcytidine 5-phosphotransferase, EC 2.7.1.48
   Cytidine + UTP => CMP + H+ + UDP  (cytosol)
   Genes: UMK_RS08000 or WP_002355702.1
   MetaNetX MNXR73672

39. ribonucleoside-triphosphate reductase (UTP), EC 1.17.4.2
   Reduced thioredoxin + UTP => dUTP + H2O + Oxidized thioredoxin  (cytosol)
   Genes: UMK_RS15725
   KEGG R02023; MetaNetX MNXR104079

40. Uridine triphosphate:AMP phosphotransferase, EC 2.7.4.10
   AMP + UTP <=> ADP + UDP  (cytosol)
   Genes: 525271.4.2354_17.peg
   MetaNetX MNXR73615

41. ATP:nucleoside-phosphate phosphotransferase
   ATP + Nucleoside phosphate <=> ADP + Nucleoside diphosphate  (cytosol)
   Genes: WP_002354915.1 or UMK_RS17475 or WP_002384153.1 or UMK_RS14995

42. 5-Nucleotidase (AMP), EC 3.1.3.5
   AMP + H2O => Adenosine + phosphate  (cytosol)
   Genes: WP_002386325.1 or UMK_RS04705
   Rhea 29378; KEGG R00183; MetaNetX MNXR102037

43. Adenosine Kinase, EC 2.7.1.20, 2.7.1.74
   Adenosine + ATP => ADP + AMP + H+  (cytosol)
   Genes: UMK_RS08250 or WP_002358808.1
   Rhea 20827; KEGG R00185; MetaNetX MNXR95456

44. Ribonucleoside-Diphosphate Reductase (ADP), EC 1.17.4.1
   ADP + Reduced thioredoxin => dADP + H2O + Oxidized thioredoxin  (cytosol)
   Genes: (UMK_RS06295 or UMK_RS11025) and UMK_RS06290 and UMK_RS06285
   KEGG R02017; MetaNetX MNXR104060

45. adenylate kinase (dATP)
   AMP + dATP <=> ADP + dADP  (cytosol)
   Genes: 525271.4.2354_17.peg

46. guanylate kinase (GMPdATP), EC 2.7.4.8
   dATP + GMP <=> dADP + GDP  (cytosol)
   Genes: UMK_RS14995 or WP_002384153.1 or UMK_RS17475 or WP_002354915.1
   MetaNetX MNXR69139

47. Nucleoside-Diphosphate Kinase (ATP:dADP), EC 2.7.4.6
   ATP + dADP <=> ADP + dATP  (cytosol)
   Genes: UMK_RS09035 or WP_002381321.1
   Rhea 27677; KEGG R01137; MetaNetX MNXR101940

48. ATP:AMP Phosphotransferase Ec:2.7.4.11
   ATP + dAMP(2-) <=> ADP + dADP  (cytosol)
   Genes: UMK_RS05270 or WP_002356223.1
   MetaNetX MNXR68634

49. Ribonucleoside-Diphosphate Reductase (GDP), EC 1.17.4.1
   GDP + Reduced thioredoxin => dGDP + H2O + Oxidized thioredoxin  (cytosol)
   Genes: (UMK_RS06295 or UMK_RS11025) and UMK_RS06290 and UMK_RS06285
   KEGG R02019; MetaNetX MNXR104062

50. adenylate kinase (dGTP)
   AMP + dGTP <=> ADP + dGDP  (cytosol)
   Genes: 525271.4.2354_17.peg

51. Deoxyguanylate Kinase (dGMP:ATP), EC 2.7.4.12, 2.7.4.13, 2.7.4.8
   ATP + dGMP <=> ADP + dGDP  (cytosol)
   Genes: (UMK_RS14995 or UMK_RS17475 or WP_002354915.1 or WP_002384153.1) or (UMK_RS14995 or WP_002384153.1 or WP_002354915.1 or UMK_RS17475)
   Rhea 12700; KEGG R02090; MetaNetX MNXR97320

52. Nucleoside-Diphosphate Kinase (ATP:dGDP), EC 2.7.4.6
   ATP + dGDP <=> ADP + dGTP  (cytosol)
   Genes: UMK_RS09035 or WP_002381321.1
   Rhea 27693; KEGG R01857; MetaNetX MNXR96118

53. Nucleoside triphosphate tripolyhydrolase, EC 3.1.5.1
   dGTP + H2O => Deoxyguanosine + triphosphate(5-)  (cytosol)
   Genes: WP_002357101.1
   MetaNetX MNXR69563

54. ATP:Deoxyguanosine 5-Phosphotransferase, EC 2.7.1.113
   ATP + Deoxyguanosine => ADP + dGMP + H+  (cytosol)
   Genes: ((WP_002355594.1 or UMK_RS07605) and UMK_RS07605) or UMK_RS07605
   MetaNetX MNXR1527

55. 5-Nucleotidase (dGMP), EC 3.1.3.5, 3.1.3.89
   dGMP + H2O => Deoxyguanosine + phosphate  (cytosol)
   Genes: WP_002386325.1 or UMK_RS04705
   Rhea 29382; KEGG R01968; MetaNetX MNXR102038

56. adenylate kinase (Inorganic triphosphate), EC 2.7.4.3
   AMP + triphosphate(5-) <=> ADP + Diphosphate  (cytosol)
   Genes: WP_002356223.1 or UMK_RS05270
   MetaNetX MNXR480

57. Ribonucleoside-Diphosphate Reductase (UDP), EC 1.17.4.1
   Reduced thioredoxin + UDP => dUDP + H2O + Oxidized thioredoxin  (cytosol)
   Genes: UMK_RS06290 and (UMK_RS06295 or UMK_RS11025) and UMK_RS06285
   KEGG R02018; MetaNetX MNXR104066

58. ribonucleoside-triphosphate reductase (ATP), EC 1.17.4.2
   ATP + Reduced thioredoxin => dATP + H2O + Oxidized thioredoxin  (cytosol)
   Genes: UMK_RS15725
   KEGG R02014; MetaNetX MNXR104070

59. ribonucleoside-triphosphate reductase (GTP), EC 1.17.4.2
   GTP + Reduced thioredoxin => dGTP + H2O + Oxidized thioredoxin  (cytosol)
   Genes: UMK_RS15725
   KEGG R02020; MetaNetX MNXR104073

60. Thymidine Kinase (ATP:Thymidine), EC 2.7.1.145, 2.7.1.21
   ATP + Thymidine => ADP + dTMP + H+  (cytosol)
   Genes: (WP_002356618.1 or UMK_RS14805) or WP_002386031.1
   KEGG R01567; MetaNetX MNXR104885

61. UMP Kinase, EC 2.7.4.14, 2.7.4.22, 2.7.4.4
   ATP + UMP <=> ADP + UDP  (cytosol)
   Genes: (WP_002356223.1 or UMK_RS05270) or (UMK_RS14995 or WP_002354915.1 or UMK_RS17475 or WP_002384153.1)
   KEGG R00158; MetaNetX MNXR105118

62. Adenylosuccinate Synthase, EC 6.3.4.4
   L-aspartate + GTP + IMP => N6-(1,2-Dicarboxyethyl)-AMP + GDP + 2 H+ + phosphate  (cytosol)
   Genes: 525271.4.2502.peg
   Rhea 15756; KEGG R01135; MetaNetX MNXR95495

63. ITPcytidine 5-phosphotransferase, EC 2.7.4.14
   Cytidine + ITP(3-) => CMP + H+ + IDP(3-)  (cytosol)
   Genes: WP_002357612.1 or UMK_RS11330
   MetaNetX MNXR73711

64. Nucleoside-Diphosphate Kinase (ATP:IDP), EC 2.7.4.6
   ATP + IDP(3-) <=> ADP + ITP(3-)  (cytosol)
   Genes: UMK_RS09035 or WP_002381321.1
   Rhea 30350; KEGG R00722; MetaNetX MNXR101941

65. Deoxyadenosine Deaminase, EC 3.5.4.4
   2-deoxyadenosine + H2O + H+ => Deoxyinosine + Ammonium  (cytosol)
   Genes: UMK_RS05025 or WP_002356163.1
   Rhea 28193; KEGG R02556; MetaNetX MNXR97076

66. Deoxyadenosine Kinase, EC 2.7.1.145, 2.7.1.74, 2.7.1.76
   ATP + 2-deoxyadenosine => ADP + dAMP(2-) + H+  (cytosol)
   Genes: UMK_RS07605 and (UMK_RS07605 or WP_002355594.1)
   Rhea 23455; KEGG R02089; MetaNetX MNXR97079

67. 5-Nucleotidase (dAMP), EC 3.1.3.5, 3.1.3.89
   dAMP(2-) + H2O => 2-deoxyadenosine + phosphate  (cytosol)
   Genes: WP_002386325.1 or UMK_RS04705
   Rhea 29374; KEGG R02088; MetaNetX MNXR102036

68. Guanylate Kinase (GMP:ATP), EC 2.7.4.8
   ATP + GMP <=> ADP + GDP  (cytosol)
   Genes: (UMK_RS17475 or WP_002354915.1 or WP_002384153.1 or UMK_RS14995) or (WP_002354915.1 or UMK_RS17475 or WP_002384153.1 or UMK_RS14995)
   Rhea 20783; KEGG R00332; MetaNetX MNXR100144

69. GMP Reductase, EC 1.7.1.7
   GMP + 2 H+ + NADPH => IMP + NADP+ + Ammonium  (cytosol)
   Genes: 525271.4.1233.peg
   Rhea 17188; KEGG R01134; MetaNetX MNXR100382

70. IMP Dehydrogenase, EC 1.1.1.205
   H2O + IMP + NAD+ => H+ + NADH + Xanthosine 5-phosphate  (cytosol)
   Genes: 525271.4.179_19.peg or 525271.4.2407_19.peg
   Rhea 11711; KEGG R01130; MetaNetX MNXR100830

71. GMP Synthase, EC 6.3.5.2
   ATP + L-glutamine + H2O + Xanthosine 5-phosphate => AMP + L-glutamate + GMP + 2 H+ + Diphosphate  (cytosol)
   Genes: 525271.4.2555_17.peg
   Rhea 11683; KEGG R01231; MetaNetX MNXR100384

72. 5-Nucleotidase (GMP), EC 3.1.3.5
   GMP + H2O => Guanosine + phosphate  (cytosol)
   Genes: UMK_RS04705 or WP_002386325.1
   Rhea 27717; KEGG R01227; MetaNetX MNXR100381

73. Guanosine ribohydrolase, EC 3.2.2.1
   Guanosine + H2O => Guanine + D-ribose  (cytosol)
   Genes: UMK_RS12760 or WP_002356582.1
   MetaNetX MNXR69180

74. 5-Nucleotidase (XMP), EC 3.1.3.5
   H2O + Xanthosine 5-phosphate => phosphate + xanthosine  (cytosol)
   Genes: UMK_RS04705 or WP_002386325.1
   Rhea 28533; KEGG R02719; MetaNetX MNXR102029

75. Xanthosine hydrolase, EC 3.2.2.8
   H2O + xanthosine => D-ribose + Xanthine  (cytosol)
   Genes: UMK_RS12760 or WP_002356582.1
   MetaNetX MNXR70077

Subsystem: Nucleotide interconversion